Mergem of iBsu1103v2 translated to bigg (mergem v1.1.0) (felipeg210303/Bacillus_GEMs_Paper): Glycolysis / Gluconeogenesis
Organism: an organism or community that the file does not name
13 reactions and 14 genes.
The model file names no subsystems; reactions are grouped by the subsystem or pathway that their identifiers have in BiGG, VMH, KEGG or MetaCyc, so a group may be only a fragment of its pathway.

- beta-D-Glucose 6-phosphate <-> D-fructose-6-phosphate_C6H12O9P in the cytosol. beta-D-Glucose 6-phosphate ketol-isomerase (EC 5.3.1.9), encoded by peg.3138.
- ATP_C10H13N5O13P3 + D-fructose-6-phosphate_C6H12O9P <-> ADP_C10H13N5O10P2 + D-fructose-1,6-bisphosphate_C6H12O12P2 in the cytosol. ATPD-fructose-6-phosphate 1-phosphotransferase (EC 2.7.1.11), encoded by peg.2922.
- ATP_C10H13N5O13P3 + H+_H + 3-Phosphoglycerate_C3H5O7P <-> ADP_C10H13N5O10P2 + 1,3-Bisphospho-D-glycerate_C3H6O10P2 in the cytosol. ATP3-phospho-D-glycerate 1-phosphotransferase (EC 2.7.2.3), encoded by peg.3399.
- H2O_H2O + 1,3-Bisphospho-D-glycerate_C3H6O10P2 -> Phosphate_HO4P + 2 H+_H + 3-Phosphoglycerate_C3H5O7P in the cytosol. 3-Phospho-D-glyceroyl phosphate phosphohydrolase (EC 3.6.1.7), encoded by peg.764.
- NADP_C21H26N7O17P3 + Glycerol-3-phosphate_C3H8O6P <-> NADPH_C21H27N7O17P3 + H+_H + Glycerone-phosphate_C3H6O6P in the cytosol. sn-Glycerol-3-phosphateNADP+ 2-oxidoreductase (EC 1.1.1.94), encoded by peg.2287.
- D-fructose-1,6-bisphosphate_C6H12O12P2 <-> Glycerone-phosphate_C3H6O6P + Glyceraldehyde3-phosphate_C3H6O6P in the cytosol. D-Fructose-1,6-bisphosphate D-glyceraldehyde-3-phosphate-lyase (EC 4.1.2.13), encoded by peg.3719.
- Glyceraldehyde3-phosphate_C3H6O6P <-> Glycerone-phosphate_C3H6O6P in the cytosol. D-Glyceraldehyde-3-phosphate ketol-isomerase (EC 5.3.1.1), encoded by peg.3398 or peg.3974.
- NAD_C21H26N7O14P2 + Phosphate_HO4P + Glyceraldehyde3-phosphate_C3H6O6P <-> NADH_C21H27N7O14P2 + 1,3-Bisphospho-D-glycerate_C3H6O10P2 in the cytosol. D-Glyceraldehyde-3-phosphateNAD+ oxidoreductase(phosphorylating) (EC 1.2.1.13), encoded by peg.3400.
- ATP_C10H13N5O13P3 + Oxaloacetate_C4H2O5 + H+_H -> ADP_C10H13N5O10P2 + CO2_CO2 + Phosphoenolpyruvate_C3H3O6P in the cytosol. ATPoxaloacetate carboxy-lyase (transphosphorylating), encoded by peg.3059.
- 2-Phospho-D-glycerate_C3H5O7P <-> H2O_H2O + Phosphoenolpyruvate_C3H3O6P in the cytosol. 2-Phospho-D-glycerate hydro-lyase (EC 4.2.1.11), encoded by peg.3396.
- H2O_H2O + ATP_C10H13N5O13P3 + Pyruvate_C3H3O3 -> Phosphate_HO4P + AMP_C10H13N5O7P + Phosphoenolpyruvate_C3H3O6P + H+_H in the cytosol. ATPpyruvate,water phosphotransferase (EC 2.7.9.2), encoded by peg.1886.
- beta-D-Glucose 6-phosphate -> D-glucose-6-phosphate_C6H12O9P in the cytosol. alpha-D-Glucose 6-phosphate ketol-isomerase (EC 5.1.3.15), encoded by peg.3138.
- ATP_C10H13N5O13P3 + Glucose-1-phosphate_C6H12O9P <-> PPi_H2O7P2 + ADPglucose_C16H23N5O15P2 in the cytosol. ATPalpha-D-glucose-1-phosphate adenyltransferase (EC 2.7.7.27), encoded by peg.3099 and peg.3100.

Genes: peg.3138, peg.764, peg.3399, peg.3719, peg.3400, peg.3398, peg.3974, peg.3099, peg.3100, peg.2287, peg.2922, peg.3396, peg.3059, peg.1886